Nitrotoluene degradation - Salmonella enterica subsp. enterica serovar Agona 24249
KEGG pathway sens00633
Organism: Salmonella enterica subsp. enterica serovar Agona 24249 (Prokaryotes > Bacteria > Enterobacteria > Salmonella)
Genes are placed on KEGG's reference pathway by orthology. The organism may not use every step.
Class: Metabolism > Xenobiotics biodegradation and metabolism

## Reactions
  Trinitrotoluene => 4-Hydroxylamino-2,6-dinitrotoluene. Trinitrotoluene + 2 NADPH + 2 H+ <=> 4-Hydroxylamino-2,6-dinitrotoluene + 2 NADP+ + H2O (R08014, EC 1.-.-.-). Catalysed by nitroreductase: Q786_04230; nitroreductase / dihydropteridine reductase: Q786_02820; N-ethylmaleimide reductase: Q786_08070.
  2,4-Diamino-6-nitrotoluene <=> 2,4-Diamino-6-hydroxylaminotoluene (R08034, EC 1.12.99.6). Catalysed by hydrogenase large subunit: Q786_06250, Q786_07555, Q786_15285; hydrogenase small subunit: Q786_06255, Q786_07550, Q786_15300.
  Trinitrotoluene => 4-Hydroxylamino-2,6-dinitrotoluene. Trinitrotoluene + 2 NADH + 2 H+ <=> 4-Hydroxylamino-2,6-dinitrotoluene + 2 NAD+ + H2O (R08017, EC 1.-.-.-). Catalysed by nitroreductase: Q786_04230; nitroreductase / dihydropteridine reductase: Q786_02820; N-ethylmaleimide reductase: Q786_08070.
  Trinitrotoluene => 2-Hydroxylamino-4,6-dinitrotoluene. Trinitrotoluene + 2 NADH + 2 H+ <=> 2-Hydroxylamino-4,6-dinitrotoluene + 2 NAD+ + H2O (R08042, EC 1.-.-.-). Catalysed by nitroreductase: Q786_04230; nitroreductase / dihydropteridine reductase: Q786_02820; N-ethylmaleimide reductase: Q786_08070.
